Path2Models BMID000000142237: Selenocompound metabolism
Organism: Tetrapisispora phaffii (strain ATCC 24235 / CBS 4417 / NBRC 1672 / NRRL Y-8282 / UCD 70-5)
5 reactions and 6 genes.
The model assigns no subsystems; reactions are grouped by the KEGG pathway of their KEGG reaction, so a group may be only a fragment of its pathway. Arrows are two-way because the pipeline did not curate directions.

reaction | equation | compartment | EC | gene rule | PMID
MNXR15372_i: Hydrogen selenide:NADP+ oxidoreductase | 2 H(+) + 3 H2O + 3 NADP(+) + hydrogen selenide <=> 5 H(+) + selenous acid + 3 NADPH | intracellular | 1.8.1.2, 1.8.1.9 | TPHA0E01840 [TPHA_0E01840] or TRR1 [TPHA_0H01660] | -
MNXR55908_i: ATP:selenate adenylyltransferase | 2 H(+) + selenic acid + ATP <=> 2 H(+) + diphosphate(3-) + adenosine 5'-phosphoselenate | intracellular | 2.7.7.4 | MET3 [TPHA_0A04730] | -
MNXR59708_i: Selenomethionine:tRNAMet ligase (AMP-forming) | diphosphate(3-) + AMP + Sem-tRNA(Met) <=> L-selenomethionine + ATP + tRNA(Met) | intracellular | 6.1.1.10 | TPHA0A05450 [TPHA_0A05450] or MSM1 [TPHA_0J03090] | -
MNXR61122_i: 5-methyltetrahydropteroyltri-L-glutamate:L-selenohomocysteine Se-methyltransferase | 5 H(+) + L-selenomethionine + tetrahydropteroyltri-L-glutamate(4-) <=> 5 H(+) + selenohomocysteine + 5-methyltetrahydropteroyltri-L-glutamate(4-) | intracellular | 2.1.1.13, 2.1.1.14 | MET6 [TPHA_0E00980] | -
MNXR61128_i: methaneselenol:NADP+ oxidoreductase | 2 H2O + 2 NADP(+) + methylselenol <=> 2 H(+) + Methylselenic acid + 2 NADPH | intracellular | 1.8.1.9 | TPHA0E01840 [TPHA_0E01840] or TRR1 [TPHA_0H01660] | -